One subsystem of Model Exported from COBRA Toolbox (hongzhonglu/yeast_GEM_multi_omics_analysis), a genome-scale metabolic model of Saccharomyces cerevisiae S288C: 11 reactions and 8 genes.

- 5'-phosphoribosyl-5-aminoimidazole -> 4-amino-5-hydroxymethyl-2-methylpyrimidine + glycolaldehyde + H+ + phosphate in the cytoplasm. 4-amino-5-hydroxymethyl-2-methylpyrimidine synthetase, encoded by THI5 [YFL058W]. model.S(601,2491) curated (PR #222)
- 4-amino-5-hydroxymethyl-2-methylpyrimidine + ATP -> 4-amino-2-methyl-5-phosphomethylpyrimidine + ADP + H+ in the cytoplasm. hydroxymethylpyrimidine kinase (ATP), encoded by THI20 [YOL055C] or THI21 [YPL258C] or THI22 [YPR121W].
- 4-amino-2-methyl-5-phosphomethylpyrimidine + ATP -> 4-amino-2-methyl-5-diphosphomethylpyrimidine + ADP in the cytoplasm. phosphomethylpyrimidine kinase, encoded by THI20 [YOL055C] or THI21 [YPL258C] or THI22 [YPR121W].
- 4-amino-2-methyl-5-diphosphomethylpyrimidine + 4-methyl-5-(2-phosphonooxyethyl)thiazole + H+ -> diphosphate + TMP in the cytoplasm. thiamine-phosphate diphosphorylase, encoded by THI6 [YPL214C].
- H2O + TMP -> phosphate + thiamine in the cytoplasm. thiamin phosphatase, encoded by DIA3 [YDL024C].
- H2O + thiamine -> 4-amino-5-hydroxymethyl-2-methylpyrimidine + 5-(2-hydroxyethyl)-4-methylthiazole + H+ in the cytoplasm. thiaminase, no gene assigned.
- ATP + TMP -> ADP + TDP in the cytoplasm. thiamine-phosphate kinase, no gene assigned.
- H+ + L-cysteine + L-glycine + O-acetyl-L-homoserine + ribose-5-phosphate -> 4-methyl-5-(2-phosphonooxyethyl)thiazole + acetate + ammonium + CO2 + gamma-aminobutyrate + 3 H2O + pyruvate in the cytoplasm. thiazole phosphate synthesis (ribose 5-phosphate), no gene assigned.
- D-xylulose 5-phosphate + H+ + L-cysteine + L-glycine + O-acetyl-L-homoserine -> 4-methyl-5-(2-phosphonooxyethyl)thiazole + acetate + ammonium + CO2 + gamma-aminobutyrate + 3 H2O + pyruvate in the cytoplasm. thiazole phosphate synthesis (xylulose 5-phosphate), no gene assigned.
- L-glycine + NAD + Sulfur donor <-> 3 H2O + nicotinamide + ADP-5-ethyl-4-methylthiazole-2-carboxylate in the cytoplasm. Thiamine thiazole synthase (Thiazole biosynthetic enzyme), encoded by THI4 [YGR144W]. added after new annotation (PR #142) | MetaNetX ID curated (PR #220)
- farnesyl diphosphate + H2O -> diphosphate + farnesol in the cytoplasm. farnesyl diphosphatase, encoded by PHO8 [YDR481C]. New rxns from databases curation (PR #304)

Genes: THI20, THI21, THI22, THI6, THI5, DIA3, THI4, PHO8

Subsystem: Thiamine metabolism